Sulfur metabolism in Ensifer adhaerens
Subsystem of KBase model GCF_000697965.2, a genome-scale metabolic model of Ensifer adhaerens. It holds 5 reactions and 6 genes.
The model file names no subsystems; reactions are grouped by the subsystem or pathway that their identifiers have in BiGG, VMH, KEGG or MetaCyc, so a group may be only a fragment of its pathway.

- APS + FADH2 => FAD + AMP + 2 H+ + Sulfite in the cytosol. AMP,sulfite:acceptor oxidoreductase (adenosine-5'-phosphosulfate-forming) (EC 1.8.99.2), encoded by FA04_RS29560 and FA04_RS29565.
- 3 H2O + 3 NADP + H2S <=> 3 NADPH + 3 H+ + Sulfite in the cytosol. hydrogen-sulfide:NADP+ oxidoreductase (EC 1.8.1.2, 1.8.2.2), encoded by FA04_RS06170.
- APS + trdrd => AMP + H+ + Sulfite + trdox in the cytosol. AMP,sulfite:thioredoxin-disulfide oxidoreductase(adenosine-5'-phosphosulfate-forming) (EC 1.8.4.10), encoded by FA04_RS03175.
- 3-phosphoadenylylsulfate + trdrd => Adenosine 3-5-bisphosphate + H+ + Sulfite + trdox in the cytosol. adenosine 3',5'-bisphosphate,sulfite:oxidized-thioredoxin oxidoreductase (3'-phosphoadenosine-5'-phosphosulfate -forming) (EC 1.8.4.8), encoded by FA04_RS03175.
- O2 + FMNH2 + methanesulfonate => H2O + FMN + Formaldehyde + H+ + Sulfite in the cytosol. FMNH2-dependent monooxygenase (methanesulfonate) (EC 1.14.14.34), encoded by ssuD [FA04_RS23090] and FA04_RS29525.

Genes: FA04_RS29560, FA04_RS29565, FA04_RS03175, ssuD, FA04_RS29525, FA04_RS06170